One subsystem of tarmodssss (hongzhonglu/AlphaGEM), a genome-scale metabolic model of Saccharomyces cerevisiae S288C: 8 reactions and 3 genes.

1. arabinose reductase, EC 1.1.1.-, 1.1.1.21
   H+ + L-arabinose + NADPH -> L-arabinitol + NADP(+)  (cytosol)
   Genes: O59826

2. L-arabinitol:NAD+ 4-oxidoreductase (L-xylulose-forming), EC 1.1.1.12
   L-arabinitol + NAD -> H+ + NADH + L-xylulose  (cytosol)
   Note: added after the Biolog update (PR #149); rhea:16381;D-arabinose_C Source | MetaNetX ID curated (PR #220)

3. Xylitol:NADP+ 4-oxidoreductase (L-xylulose-forming), EC 1.1.1.10
   H+ + NADPH + L-xylulose <-> NADP(+) + xylitol  (cytosol)
   Note: added after the Biolog update (PR #149); rhea:17025;D-arabinose_C Source

4. xylitol dehydrogenase (D-xyulose-forming), EC 1.1.1.9
   NAD + xylitol -> D-xylulose + H+ + NADH  (cytosol)
   Genes: P36624

5. xylulokinase, EC 2.7.1.17
   ATP + D-xylulose -> ADP + D-xylulose 5-phosphate + H+  (cytosol)
   Genes: Q9C0U6

6. xylose reductase, EC 1.1.1.-, 1.1.1.21
   D-xylose + H+ + NADPH -> NADP(+) + xylitol  (cytosol)
   Genes: O59826

7. D-Iditol:NAD+ 2-oxidoreductase, EC 1.1.1.14
   NAD + L-iditol <-> H+ + L-sorbose + NADH  (cytosol)
   Genes: P36624
   Note: added after new annotation (PR #142)

8. D-arabinitol:NAT 4-oxidoreductase, EC 1.1.1.11
   NAD + D-arabinitol -> D-xylulose + H+ + NADH  (cytosol)
   Note: added after the Biolog update (PR #149); rhea:17921;D-arabinose_C Source

Genes: O59826, P36624, Q9C0U6

Subsystem: Pentose and glucuronate interconversions